KBase model GCF_000212675.2: Pyrimidine metabolism
Organism: Desulfocurvibacter africanus subsp. africanus str. Walvis Bay
26 reactions and 25 genes.
The model file names no subsystems; reactions are grouped by the subsystem or pathway that their identifiers have in BiGG, VMH, KEGG or MetaCyc, so a group may be only a fragment of its pathway.

- ATP + CMP + H+ <=> ADP + CDP in the cytosol. ATP:CMP phosphotransferase (EC 2.7.4.14, 2.7.4.25), encoded by DESAF_RS09835. KEGG R00512.
- ATP + CDP <=> ADP + CTP in the cytosol. ATP:CDP phosphotransferase (EC 2.7.4.6), encoded by DESAF_RS10765. KEGG R00570.
- CTP + trdrd => H2O + dCTP + trdox in the cytosol. 2'-Deoxyuridine 5'-triphosphate:oxydized-thioredoxin 2'-oxidoreductase (EC 1.17.4.2), encoded by DESAF_RS07130. KEGG R02022.
- ATP + dCDP <=> ADP + dCTP in the cytosol. ATP:dCDP phosphotransferase (EC 2.7.4.6), encoded by DESAF_RS10765. KEGG R02326.
- NADPH + H+ + trdox <=> NADP + trdrd in the cytosol. NADPH:oxidized-thioredoxin oxidoreductase (EC 1.6.4.5, 1.8.1.9), encoded by DESAF_RS12540 and DESAF_RS12475 and DESAF_RS15580. KEGG R02016.
- UTP + trdrd => H2O + dUTP + trdox in the cytosol. 2'-Deoxyuridine 5'-triphosphate:oxydized-thioredoxin 2'-oxidoreductase (EC 1.17.4.2), encoded by DESAF_RS07130. KEGG R02023.
- ATP + dUDP <=> ADP + dUTP in the cytosol. ATP:dUDP phosphotransferase (EC 2.7.4.6), encoded by DESAF_RS10765. KEGG R02331.
- H2O + dUTP => PPi + 2 H+ + dUMP in the cytosol. dUTP nucleotidohydrolase (EC 3.6.1.19, 3.6.1.23), encoded by DESAF_RS00780. KEGG R02100.
- H2O + dUMP => Phosphate + Deoxyuridine in the cytosol. 2'-Deoxyuridine 5'-monophosphate phosphohydrolase (EC 3.1.3.5), encoded by DESAF_RS11980. KEGG R02102.
- Phosphate + Deoxyuridine <=> Uracil + deoxyribose-1-phosphate in the cytosol. deoxyuridine:orthophosphate 2-deoxy-D-ribosyltransferase (EC 2.4.2.1, 2.4.2.23, 2.4.2.3), encoded by DESAF_RS11365. KEGG R02484.
- Uracil + ribose-5-phosphate => H2O + Pseudouridine 5'-phosphate in the cytosol. uracil hydro-lyase (adding D-ribose 5-phosphate;pseudouridine-5'-phosphate-forming) (EC 3.2.-.-, 4.2.1.70), encoded by (DESAF_RS05350 and DESAF_RS18770) or (DESAF_RS15980 and DESAF_RS05990 and DESAF_RS15095 and DESAF_RS16135). KEGG R01055.
- Uracil + PRPP => PPi + H+ + UMP in the cytosol. UMP:diphosphate phospho-alpha-D-ribosyltransferase (EC 2.4.2.9), encoded by DESAF_RS16140 and DESAF_RS13430. KEGG R00966.
- ATP + H+ + UMP => ADP + UDP in the cytosol. ATP:UMP phosphotransferase (EC 2.7.4.14, 2.7.4.22, 2.7.4.4), no gene assigned. KEGG R00158.
- 5-10-Methylenetetrahydrofolate + dUMP => dTMP + Dihydrofolate in the cytosol. 5,10-Methylenetetrahydrofolate:dUMP C-methyltransferase (EC 2.1.1.45), no gene assigned. KEGG R02101.
- ATP + H+ + dTMP <=> ADP + dTDP in the cytosol. ATP:dTMP phosphotransferase (EC 2.7.4.12, 2.7.4.13, 2.7.4.9), encoded by DESAF_RS11960. KEGG R02094.
- ATP + dTDP <=> ADP + TTP in the cytosol. ATP:dTDP phosphotransferase (EC 2.7.4.6), encoded by DESAF_RS10765. KEGG R02093.
- ATP + NH3 + UTP <=> ADP + Phosphate + CTP + 2 H+ in the cytosol. UTP:ammonia ligase(ADP-forming) (EC 6.3.4.2), encoded by DESAF_RS15890. KEGG R00571.
- ATP + H+ + dCMP <=> ADP + dCDP in the cytosol. ATP:dCMP phosphotransferase (EC 2.7.4.14, 2.7.4.25), encoded by DESAF_RS09835. KEGG R01665.
- PRPP + Orotate => PPi + H+ + Orotidylic acid in the cytosol. Orotidine-5'-phosphate:diphosphate phospho-alpha-D-ribosyl-transferase (EC 2.4.2.10), encoded by DESAF_RS12125. KEGG R01870.
- H+ + Orotidylic acid => CO2 + UMP in the cytosol. orotidine-5'-phosphate carboxy-lyase (UMP-forming) (EC 4.1.1.23), encoded by DESAF_RS10625. KEGG R00965.
- H2O + S-Dihydroorotate <=> H+ + N-Carbamoyl-L-aspartate in the cytosol. (S)-Dihydroorotate amidohydrolase (EC 3.5.2.3), encoded by DESAF_RS04245. KEGG R01993.
- ITP + Cytidine <=> CMP + H+ + IDP in the cytosol. ITP:cytidine 5'-phosphotransferase (EC 2.7.1.48), encoded by DESAF_RS09835. KEGG R00962.
- H2O + 2 ATP + L-Glutamine + H2CO3 => 2 ADP + Phosphate + L-Glutamate + 2 H+ + Carbamoylphosphate in the cytosol. hydrogen-carbonate:L-glutamine amido-ligase (ADP-forming, carbamate-phosphorylating) (EC 6.3.5.5), encoded by DESAF_RS00555 and DESAF_RS00690. KEGG R00575.
- L-Aspartate + Carbamoylphosphate => Phosphate + H+ + N-Carbamoyl-L-aspartate in the cytosol. Carbamoyl-phosphate:L-aspartate carbamoyltransferase (EC 2.1.3.2), encoded by DESAF_RS04240. KEGG R01397.
- ATP + UDP <=> ADP + UTP in the cytosol. ATP:UDP phosphotransferase (EC 2.7.4.6), encoded by DESAF_RS10765. KEGG R00156.
- H2O + ATP + L-Glutamine + UTP => ADP + Phosphate + L-Glutamate + CTP + 2 H+ in the cytosol. UTP:L-glutamine amido-ligase (ADP-forming) (EC 6.3.4.2), encoded by DESAF_RS15890. KEGG R00573.